Cardiolipin Biosynthesis CL(16:0/18:1(9Z)/18:2(9Z,12Z)/18:2(9Z,11Z)) (SMP0206230)

Organism: Homo sapiens
Category: Metabolic

Summary:
Cardiolipin (CL) is an important component of the inner mitochondrial membrane where it constitutes about 20% of the total lipid composition. It is essential for the optimal function of numerous enzymes that are involved in mitochondrial energy metabolism (Wikipedia). Cardiolipin biosynthesis occurs mainly in the mitochondria, but there also exists an alternative synthesis route for CDP-diacylglycerol that takes place in the endoplasmic reticulum. This second route may supplement this pathway. All membrane-localized enzymes are coloured dark green in the image. First, dihydroxyacetone phosphate (or glycerone phosphate) from glycolysis is used by the cytosolic enzyme glycerol-3-phosphate dehydrogenase [NAD(+)] to synthesize sn-glycerol 3-phosphate. Second, the mitochondrial outer membrane enzyme glycerol-3-phosphate acyltransferase esterifies an acyl-group to the sn-1 position of sn-glycerol 3-phosphate to form 1-acyl-sn-glycerol 3-phosphate (lysophosphatidic acid or LPA). Third, the enzyme 1-acyl-sn-glycerol-3-phosphate acyltransferase converts LPA into phosphatidic acid (PA or 1,2-diacyl-sn-glycerol 3-phosphate) by esterifying an acyl-group to the sn-2 position of the glycerol backbone. PA is then transferred to the inner mitochondrial membrane to continue cardiolipin synthesis. Fourth, magnesium-dependent phosphatidate cytidylyltransferase catalyzes the conversion of PA into CDP-diacylglycerol. Fifth, CDP-diacylglycerol--glycerol-3-phosphate 3-phosphatidyltransferase synthesizes phosphatidylglycerophosphate (PGP). Sixth, phosphatidylglycerophosphatase and protein-tyrosine phosphatase dephosphorylates PGP to form phosphatidylglycerol (PG). Last, cardiolipin synthase catalyzes the synthesis of cardiolipin by transferring a phosphatidyl group from a second CDP-diacylglycerol to PG. It requires a divalent metal cation cofactor.

Proteins:
Glycerol-3-phosphate dehydrogenase [NAD(+)], cytoplasmic (GPD1, P21695); 1-Acyl-sn-glycerol-3-phosphate acyltransferase epsilon (AGPAT5, Q9NUQ2); Phosphatidate cytidylyltransferase 2 (CDS2, O95674); CDP-diacylglycerol--glycerol-3-phosphate 3-phosphatidyltransferase, mitochondrial (PGS1, Q32NB8); Phosphatidylglycerophosphatase and protein-tyrosine phosphatase 1 (PTPMT1, Q8WUK0); Cardiolipin synthase (CRLS1, Q9UJA2); Glycerol-3-phosphate acyltransferase

Genes in the diagram:
GPAM

Metabolites:
CDP-DG(16:0/18:1(9Z)); Coenzyme A; Cytidine monophosphate; Cytidine triphosphate; Dihydroxyacetone phosphate; Glycerol 3-phosphate; Hydrogen Ion; LysoPA(16:0/0:0); NAD; NADH; Oleoyl-CoA; PA(16:0/18:1(9Z)); PG(16:0/16:0); PGP(16:0/18:1(9Z)); Phosphate; Pyrophosphate; Water

Reactions among these elements:
1. Dihydroxyacetone phosphate + NADH => Glycerol 3-phosphate + NAD; catalysed by Glycerol-3-phosphate dehydrogenase [NAD(+)], cytoplasmic (GPD1)
2. LysoPA(16:0/0:0) + Oleoyl-CoA => PA(16:0/18:1(9Z)) + Coenzyme A; catalysed by 1-Acyl-sn-glycerol-3-phosphate acyltransferase epsilon (AGPAT5)
3. Cytidine triphosphate + PA(16:0/18:1(9Z)) => Pyrophosphate + CDP-DG(16:0/18:1(9Z)); catalysed by Phosphatidate cytidylyltransferase 2 (CDS2)
4. CDP-DG(16:0/18:1(9Z)) + Glycerol 3-phosphate => PGP(16:0/18:1(9Z)) + Cytidine monophosphate; catalysed by CDP-diacylglycerol--glycerol-3-phosphate 3-phosphatidyltransferase, mitochondrial (PGS1)

References:
PMID 16678169, PMID 21173190, PMID 22409430, PMID 18238778, PMID 24549054, PMID 7772607, PMID 14702039, PMID 17974005